AGORA2 Escherichia coli P0305260 3: Pyruvate metabolism
Organism: Escherichia coli P0305260 3
24 reactions and 35 genes.

- Acetaldehyde + CoA + NAD+ <-> Acetyl-CoA + H+ + NADH in the cytosol. acetaldehyde dehydrogenase (acetylating) (EC 1.2.1.10), encoded by ECP03052603_RS13495 or ECP03052603_RS06755.
- Acetyl-CoA + Carboxybiotin-carboxyl-carrier protein -> Holocarboxylase (biotin covalent bound to Lys residue of apoC) + Malonyl-CoA in the cytosol. Acetyl-CoA:carbon-dioxide ligase (ADP-forming) (EC 6.4.1.2), encoded by ECP03052603_RS00870 and ECP03052603_RS12850.
- Acetyl-CoA + CO2 + Reduced ferredoxin <-> CoA + Oxidized ferredoxin + H+ + Pyruvate in the cytosol. Pyruvate-flavodoxin oxidoreductase (EC 1.2.7.-) (EC 1.2.7.1), encoded by ECP03052603_RS07680.
- D-lactate + NAD+ <-> H+ + NADH + Pyruvate in the cytosol. D-Lactate Dehydrogenase (EC 1.1.1.28), encoded by ECP03052603_RS07695 or ECP03052603_RS11830.
- CoA + Pyruvate -> Acetyl-CoA + Formate in the cytosol. pyruvate formate lyase (EC 2.3.1.54), encoded by (ECP03052603_RS16980 or ECP03052603_RS21395 or ECP03052603_RS04675) or (ECP03052603_RS04680 or ECP03052603_RS05100 or ECP03052603_RS21400).
- Acetyl-CoA + phosphate <-> Acetyl phosphate + CoA in the cytosol. phosphotransacetylase (EC 2.3.1.8), encoded by ECP03052603_RS12755.
- Acetate + ATP <-> Acetyl phosphate + ADP in the cytosol. acetate kinase (EC 2.7.2.1), encoded by ECP03052603_RS12750 or ECP03052603_RS16985.
- Acetyl phosphate + H2O -> Acetate + H+ + phosphate in the cytosol. acylphosphatase (2) (EC 3.6.1.7), encoded by ECP03052603_RS05445.
- Formate + H+ -> CO2 + Hydrogen in the cytosol. Formate-hydrogen lyase (EC 1.2.1.2, 1.12.1.2), no gene assigned.
- H2O + Pyruvate + Ubiquinone-8 -> Acetate + CO2 + Ubiquinol-8 in the cytosol. pyruvate oxidase (EC 1.2.2.2), encoded by ECP03052603_RS04940.
- CO2 + NADH + Succinyl-CoA -> 2-Oxoglutarate + CoA + NAD+ in the cytosol. 2-Oxogluterate synthase (EC 1.2.4.2, 1.8.1.4, 2.3.1.61), encoded by ECP03052603_RS03990 or ECP03052603_RS03995.
- D-Glyceraldehyde + H+ + NADH <-> Glycerol + NAD+ in the cytosol. alcohol dehydrogenase (glycerol) (EC 1.1.1.1), encoded by ECP03052603_RS08085 or ECP03052603_RS23130 or ECP03052603_RS19365 or ECP03052603_RS06755 or ECP03052603_RS02040.
- H2O + (S)-lactaldehyde + NAD+ -> 2 H+ + L-lactate + NADH in the cytosol. Lactaldehyde Dehydrogenase (EC 1.2.1.22), encoded by ECP03052603_RS19360 or ECP03052603_RS07765.
- 2 Ferricytochrome c + L-lactate -> 2 Ferrocytochrome C + 2 H+ + Pyruvate in the cytosol. L-Lactate dehydrogenase, irreversible, encoded by ECP03052603_RS19470.
- L-lactate + Ubiquinone-8 -> Pyruvate + Ubiquinol-8 in the cytosol. L-Lactate dehydrogenase (ubiquinone) (EC 1.1.2.3), encoded by ECP03052603_RS19470.
- L-lactate + Menaquinone 8 -> Menaquinol 8 + Pyruvate in the cytosol. L-Lactate dehydrogenase (menaquinone) (EC 1.1.2.3), encoded by ECP03052603_RS19470.
- L-malate + NADP+ -> CO2 + NADPH + Pyruvate in the cytosol. Malic Enzyme (NADP) (EC 1.1.1.40), encoded by ECP03052603_RS13535.
- H+ + Oxaloacetate + phosphate <-> CO2 + H2O + Phosphoenolpyruvate in the cytosol. phosphoenolpyruvate carboxylase, reversible (EC 4.1.1.31), encoded by ECP03052603_RS21420.
- glycerone + Phosphoenolpyruvate -> Dihydroxyacetone phosphate + Pyruvate in the cytosol. Dihydroxyacetone phosphotransferase (EC 2.7.1.121), encoded by ECP03052603_RS06535 or ECP03052603_RS06535 or ECP03052603_RS06535 or ECP03052603_RS06540 or ECP03052603_RS06535 or ECP03052603_RS06545.
- Dihydroxyacetone phosphate -> methylglyoxal + phosphate in the cytosol. Methylglyoxal Synthase (EC 4.2.3.3), encoded by ECP03052603_RS05415.
- Reduced glutathione + methylglyoxal -> (R)-S-lactoylglutathionate(1-) in the cytosol. Lactoylglutathione Lyase (EC 4.4.1.5), encoded by ECP03052603_RS09090.
- H2O + (R)-S-lactoylglutathionate(1-) -> Reduced glutathione + H+ + D-lactate in the cytosol. Hydroxyacylglutathione Hydrolase (EC 3.1.2.6), encoded by ECP03052603_RS01000.
- 2 Ferricytochrome c + D-lactate -> 2 Ferrocytochrome C + 2 H+ + Pyruvate in the cytosol. D-Lactate dehydrogenase irreversible (EC 1.1.2.4, 1.1.2.5), encoded by ECP03052603_RS11830 or ECP03052603_RS07695.
- D-lactate + Ubiquinone-8 -> Pyruvate + Ubiquinol-8 in the cytosol. D-lactate dehydrogenase (EC 1.1.2.4), encoded by ECP03052603_RS11830 or ECP03052603_RS07695.